GCA_030284685.1 (dienerlab/2026_strain_course): methylglyoxal degradation III
Organism: an organism or community that the file does not name
27 reactions and 4 genes.

1. Glycerol:NAD+ oxidoreductase, EC 1.1.1.1
   NAD + Glycerol <-> H+ + NADH + D-Glyceraldehyde  (cytosol)
   Genes: JASUZV010000001_1_244 or JASUZV010000001_1_28 or JASUZV010000006_1_26 or JASUZV010000009_1_120

2. Glycerol:NADP+ oxidoreductase, EC 1.1.1.21
   NADP + Glycerol <-> H+ + NADPH + D-Glyceraldehyde  (cytosol)
   Genes: JASUZV010000001_1_244 or JASUZV010000006_1_26 or JASUZV010000009_1_120

3. Xylitol:NADP+ oxidoreductase, EC 1.1.1.21
   NADP + Xylitol <-> H+ + NADPH + Xylose  (cytosol)
   Genes: JASUZV010000001_1_244 or JASUZV010000006_1_26

4. L-Arabitol:NAD+ 1-oxidoreductase, EC 1.1.1.21
   NAD + L-Lyxitol <-> H+ + NADH + L-Arabinose  (cytosol)
   Genes: JASUZV010000001_1_244 or JASUZV010000006_1_26

5. L-Arabitol:NADP+ 1-oxidoreductase, EC 1.1.1.21
   NADP + L-Lyxitol <-> H+ + NADPH + L-Arabinose  (cytosol)
   Genes: JASUZV010000001_1_244 or JASUZV010000006_1_26

6. D-Glucitol:NADP+ 1-oxidoreductase, EC 1.1.1.21
   NADP + Sorbitol <-> H+ + NADPH + D-Glucose  (cytosol)
   Genes: JASUZV010000001_1_244 or JASUZV010000006_1_26

7. Propane-1,2-diol:NAD+ 1-oxidoreductase, EC 1.1.1.21
   NADP + 1,2-Propanediol <-> H+ + NADPH + Lactaldehyde  (cytosol)
   Genes: JASUZV010000001_1_244 or JASUZV010000006_1_26

8. Lactaldehyde:NAD+ 1-oxidoreductase, EC 1.1.1.21
   NAD + Lactaldehyde <-> H+ + NADH + 2-Oxopropanal  (cytosol)
   Genes: JASUZV010000001_1_244 or JASUZV010000006_1_26

9. (R)-Lactaldehyde:NAD+ oxidoreductase, EC 1.1.1.21
   NAD + D-Lactaldehyde <-> H+ + NADH + 2-Oxopropanal  (cytosol)
   Genes: JASUZV010000001_1_244 or JASUZV010000006_1_26

10. aldose reductase (methylglyoxal), EC 1.1.1.21
   H+ + NADPH + 2-Oxopropanal <-> NADP + Acetol  (cytosol)
   Genes: JASUZV010000001_1_244 or JASUZV010000006_1_26

11. Lactaldehyde:NAD+ 1-oxidoreductase, EC 1.1.1.21
   NAD + L-Lactaldehyde <-> H+ + NADH + 2-Oxopropanal  (cytosol)
   Genes: JASUZV010000001_1_244 or JASUZV010000006_1_26

12. Alditol:NAD+ 1-oxidoreductase, EC 1.1.1.21
   NAD + Alditol <-> H+ + NADH + Aldose  (cytosol)
   Genes: JASUZV010000001_1_244 or JASUZV010000006_1_26

13. Alditol:NADP+ 1-oxidoreductase, EC 1.1.1.21
   NADP + Alditol <-> H+ + NADPH + Aldose  (cytosol)
   Genes: JASUZV010000001_1_244 or JASUZV010000006_1_26

14. galactitol:NAD+ 1-oxidoreductase, EC 1.1.1.21
   H+ + NADH + Galactose <-> NAD + Dulcose  (cytosol)
   Genes: JASUZV010000001_1_244 or JASUZV010000006_1_26

15. galactitol:NADP+ 1-oxidoreductase, EC 1.1.1.21
   H+ + NADPH + Galactose <-> NADP + Dulcose  (cytosol)
   Genes: JASUZV010000001_1_244 or JASUZV010000006_1_26

16. galactitol:NAD+ 1-oxidoreductase, EC 1.1.1.21
   H+ + NADH + beta D-Galactose <-> NAD + Dulcose  (cytosol)
   Genes: JASUZV010000001_1_244 or JASUZV010000006_1_26

17. galactitol:NAD+ 1-oxidoreductase, EC 1.1.1.21
   H+ + NADH + alpha-D-Galactose <-> NAD + Dulcose  (cytosol)
   Genes: JASUZV010000001_1_244 or JASUZV010000006_1_26

18. galactitol:NADP+ 1-oxidoreductase, EC 1.1.1.21
   H+ + NADPH + beta D-Galactose <-> NADP + Dulcose  (cytosol)
   Genes: JASUZV010000001_1_244 or JASUZV010000006_1_26

19. galactitol:NADP+ 1-oxidoreductase, EC 1.1.1.21
   H+ + NADPH + alpha-D-Galactose <-> NADP + Dulcose  (cytosol)
   Genes: JASUZV010000001_1_244 or JASUZV010000006_1_26

20. xylitol:NADP+ oxidoreductase, EC 1.1.1.21
   NADP + Xylitol <-> H+ + NADPH + alpha-D-Xylose  (cytosol)
   Genes: JASUZV010000001_1_244 or JASUZV010000006_1_26

21. xylitol:NADP+ oxidoreductase, EC 1.1.1.21
   NADP + Xylitol <-> H+ + NADPH + beta-D-Xylose  (cytosol)
   Genes: JASUZV010000001_1_244 or JASUZV010000006_1_26

22. L-Arabitol:NAD+ 1-oxidoreductase, EC 1.1.1.21
   NAD + L-Lyxitol <-> H+ + NADH + beta-L-Arabinose  (cytosol)
   Genes: JASUZV010000001_1_244 or JASUZV010000006_1_26

23. L-Arabitol:NADP+ 1-oxidoreductase, EC 1.1.1.21
   NADP + L-Lyxitol <-> H+ + NADPH + beta-L-Arabinose  (cytosol)
   Genes: JASUZV010000001_1_244 or JASUZV010000006_1_26

24. L-Arabitol:NAD+ 1-oxidoreductase, EC 1.1.1.21
   NAD + L-Lyxitol <-> H+ + NADH + alpha-L-Arabinose  (cytosol)
   Genes: JASUZV010000001_1_244 or JASUZV010000006_1_26

25. L-Arabitol:NADP+ 1-oxidoreductase, EC 1.1.1.21
   NADP + L-Lyxitol <-> H+ + NADPH + alpha-L-Arabinose  (cytosol)
   Genes: JASUZV010000001_1_244 or JASUZV010000006_1_26

26. Propane-1,2-diol:NAD+ 1-oxidoreductase, EC 1.1.1.21
   NADP + (2S)-propane-1,2-diol <-> H+ + NADPH + L-Lactaldehyde  (cytosol)
   Genes: JASUZV010000001_1_244 or JASUZV010000006_1_26

27. Propane-1,2-diol:NAD+ 1-oxidoreductase, EC 1.1.1.21
   NADP + (R)-1,2-Propanediol <-> H+ + NADPH + D-Lactaldehyde  (cytosol)
   Genes: JASUZV010000001_1_244 or JASUZV010000006_1_26

Genes: JASUZV010000001_1_244, JASUZV010000001_1_28, JASUZV010000006_1_26, JASUZV010000009_1_120